# Cardiolipin Biosynthesis CL(12:0/15:0/20:1(13Z)/23:1(11Z)) (SMP0006123, PW006921)

Organism: Saccharomyces cerevisiae
Category: Metabolic

## Summary
The biosynthesis of cardiolipin (CL) begins in the endoplasmic reticulum. Glycerone phosphate interacts with an NADPH resulting in the release of NADP and glycerol 3-phosphate. Glycerol 3-phosphate reacts with glycerol-3-phosphate O-acyltransferase resulting in the release of 1-acyl-sn-glycerol 3-phosphate (lysophosphatidic acid or LysoPA). The resulting compound reacts with an acyl-CoA via lysophosphatidate acyltransferase, resulting in the release of a phosphatidic acid (PA or 1,2-diacyl-sn-glycerol 3-phosphate). Phosphatidic acid is transported to the mitochondrial outer membrane. Once in, it gets transported into the mitochondrial inner membrane. The phosphatidic acid reacts with cytidine triphosphate through a phosphatidate cytidyltransferase resulting in the release of a CDP-diacylglycerol (CDP-DG). The resulting compound reacts with a glycerol 3-phosphate through a CDP-diacylglycerol-glycerol-3-phosphate 3-phosphatidyltransferase resulting in the release of cytidine monophosphate and phosphatidylglycerophosphate (PGP). PGP reacts with phosphatidylglycerophosphatase GEP4 resulting in the release of phosphatidylglycerol (PG). PG reacts with a CDP-DG through a cardiolipin synthase resulting in the release of CL and cytidine monophosphate. Cardiolipin remodelling begins with the removal of an acyl chain to form 1-monolysocardiolipin (1-MLCL) via the lipase Cld1p. This is followed by the enzyme Taz1p transferring an acyl chain from a phospholipid (e.g. phosphatidylcholine) to reform cardiolipin.

## Reactions and transport
1. Hydrogen Ion + Glycerone phosphate + NADPH => NADP + Glycerol 3-phosphate
2. (2E)-Hexadecenoyl-CoA + Glycerol 3-phosphate => Coenzyme A + 1-palmitoylglycerol 3-phosphate; catalysed by Glycerol-3-phosphate O-acyltransferase (GPT2, SCT1)
3. Palmityl-CoA + 1-palmitoylglycerol 3-phosphate => Coenzyme A + PA(12:0/15:0); catalysed by oleoyl-CoA: lysophosphatidate acyltransferase (LOA1, ALE1, TGL4, SLC1, TGL5)
4. Transport: PA(12:0/15:0) [Mitochondrial Outer Membrane] => PA(12:0/15:0) [Inner Membrane]; transporter: Ups1/Mdm35p heterodimer (UPS1, MDM35)
5. Transport: PA(12:0/15:0) [Endoplasmic Reticulum] => PA(12:0/15:0) [Mitochondrial Outer Membrane]; transporter: ERMES COMPLEX (MMM1, MDM12, MDM10, MDM34)
6. Cytidine triphosphate + Hydrogen Ion + PA(12:0/15:0) => CDP-DG(12:0/15:0) + Pyrophosphate; catalysed by Phosphatidate cytidylyltransferase (CDS1, TAM41); EC 2.7.7.41
7. CDP-DG(12:0/15:0) + Glycerol 3-phosphate => Cytidine monophosphate + PGP(16:0/16:0) + Hydrogen Ion; catalysed by CDP-diacylglycerol--glycerol-3-phosphate 3-phosphatidyltransferase (PGS1); EC 2.7.8.5
8. Water + PGP(16:0/16:0) => PG(16:0/16:0) + Phosphate; catalysed by Phosphatidylglycerophosphatase GEP4, mitochondrial (GEP4); EC 3.1.3.27
9. PG(16:0/16:0) + CDP-DG(20:1(13Z)/23:1(11Z)) => Cytidine monophosphate + CL(12:0/15:0/20:1(13Z)/23:1(11Z)) + Hydrogen Ion; catalysed by Cardiolipin synthase (CMP-forming) (CRD1); EC 2.7.8.41
10. CL(12:0/15:0/20:1(13Z)/23:1(11Z)) => CL(12:0/15:0/20:1(13Z)/23:1(11Z)) (the change is not specified)
11. CL(12:0/15:0/20:1(13Z)/23:1(11Z)) => 1-MLCL(0:0/16:0/16:0/16:0); catalysed by lipase Cldp1 (CENPK1137D_3078)
12. 1-MLCL(0:0/16:0/16:0/16:0) => 2-MLCL(16:0/16:0/16:0/0:0)
13. 2-MLCL(16:0/16:0/16:0/0:0) => 2-MLCL(16:0/16:0/16:0/0:0) (the change is not specified)
14. 2-MLCL(16:0/16:0/16:0/0:0) => CL(12:0/15:0/20:1(13Z)/23:1(11Z)); catalysed by transacylase Taz1p (CENPK1137D_1833)

## Proteins
Glycerol-3-phosphate O-acyltransferase 2 (GPT2, P36148); Glycerol-3-phosphate O-acyltransferase 1 (SCT1, P32784); acyl-CoA:lyso-phospholipid acyltransferase (ALE1, Q08548); Probable 1-acyl-sn-glycerol-3-phosphate acyltransferase (SLC1, P33333); Lipase 4 (TGL4, P36165); Lysophosphatidic acid:oleoyl-CoA acyltransferase 1 (LOA1, Q06508); Lipase 5 (TGL5, Q12043); CDP-diacylglycerol--glycerol-3-phosphate 3-phosphatidyltransferase (PGS1, P25578); Phosphatidate cytidylyltransferase, mitochondrial (TAM41, P53230); Phosphatidylglycerophosphatase GEP4, mitochondrial (GEP4, P38812); Protein UPS1, mitochondrial (UPS1, Q05776); Mitochondrial distribution and morphology protein 34 (MDM34, P53083); Phosphatidate cytidylyltransferase (CDS1, P38221); Mitochondrial distribution and morphology protein 35 (MDM35, O60200); Maintenance of mitochondrial morphology protein 1 (MMM1, P41800); Mitochondrial distribution and morphology protein 10 (MDM10, P18409); Mitochondrial distribution and morphology protein 12 (MDM12, Q92328); Cardiolipin synthase (CMP-forming) (CRD1, Q07560); lipase Cldp1 (CENPK1137D_3078, N1P9W4); transacylase Taz1p (CENPK1137D_1833, N1NWI7)

## Metabolites
(2E)-Hexadecenoyl-CoA; 1-MLCL(0:0/16:0/16:0/16:0); 1-palmitoylglycerol 3-phosphate; 2-MLCL(16:0/16:0/16:0/0:0); CDP-DG(12:0/15:0); CDP-DG(20:1(13Z)/23:1(11Z)); CL(12:0/15:0/20:1(13Z)/23:1(11Z)); Coenzyme A; Cytidine monophosphate; Cytidine triphosphate; Glycerol 3-phosphate; Glycerone phosphate; Hydrogen Ion; NADP; NADPH; PA(12:0/15:0); PG(16:0/16:0); PGP(16:0/16:0); Palmityl-CoA; Phosphate; Pyrophosphate; Water